One subsystem of 795 (SBRG/Pseudomonas_putida_GEMs), a genome-scale metabolic model of an organism or community that the file does not name: 3 reactions and 5 genes.
The model file names no subsystems; reactions are grouped by the subsystem or pathway that their identifiers have in BiGG, VMH, KEGG or MetaCyc, so a group may be only a fragment of its pathway.

1. ISC 2Fe 2S Synthesis
   2 Ferredoxin oxided form 2Fe 2S + 2 Fe2+ + 2 IscS with bound sulfur + IscU scaffold protein -> 2 Ferredoxin oxided form 2Fe 2S + 4 H+ + 2 IscS sulfur acceptor protein + IscU with bound [2Fe-2S] cluster  (cytosol)
   Genes: PP_0847 and PP_0844 and (PP_0842 or PP_2435) and PP_0843

2. ISC 2Fe 2S Synthesis II
   2 Ferredoxin oxided form 2Fe 2S + 2 Fe2+ + 2 IscS with bound sulfur + IscU with bound [2Fe-2S] cluster -> 2 Ferredoxin oxided form 2Fe 2S + 4 H+ + 2 IscS sulfur acceptor protein + IscU with two bound [2Fe-2S] clusters  (cytosol)
   Genes: PP_0847 and PP_0844 and (PP_0842 or PP_2435) and PP_0843

3. ISC 4Fe 4S Reduction
   2 Ferredoxin oxided form 2Fe 2S + 4 H+ + IscU with two bound [2Fe-2S] clusters -> 2 Ferredoxin oxided form 2Fe 2S + IscU with bound [4Fe-4S] cluster  (cytosol)
   Genes: PP_0847 and PP_0843

Subsystem: Cofactor and Prosthetic Group Biosynthesis, FeS clusters metabolism